One subsystem of AGORA2 Escherichia coli KTE111, a genome-scale metabolic model of Escherichia coli KTE111, version 2.01: 36 reactions and 38 genes.

1. 2-Aryl-2-methylmalonate carboxy-lyase
   2-Aryl-2-methylmalonate + proton ⇌ 2-Arylpropionate + Carbon dioxide  (cytosol)
   Genes: WP_001567784.1 or A1WY_RS08780

2. alcophosphamide:NAD+ oxidoreductase
   Aldophosphamide + proton + Nicotinamide adenine dinucleotide - reduced ⇌ Alcophosphamide + Nicotinamide adenine dinucleotide  (cytosol)
   Genes: A1WY_RS13055 or WP_001058802.1 or A1WY_RS18565 or WP_001472660.1 or A1WY_RS14350 or A1WY_RS20775

3. 2-carboxybenzaldehyde dehydrogenase
   Water + Nicotinamide adenine dinucleotide + o-Formylbenzoic acid ⇌ 2 proton + Nicotinamide adenine dinucleotide - reduced + Phthalate  (cytosol)
   Genes: A1WY_RS03630 or WP_000799956.1

4. Cyclohexylamine:oxygen oxidoreductase (deaminating)
   Cyclohexylamine + Water + O2 → Cyclohexanone + Hydrogen peroxide + Ammonium  (cytosol)
   Genes: WP_001094491.1 or A1WY_RS07845

5. (1-Hydroxycyclohexan-1-yl)acetyl-CoA cyclohexanone-lyase
   (1-Hydroxycyclohexan-1-yl)acetyl-CoA ⇌ Acetyl-CoA + Cyclohexanone + proton  (cytosol)
   Genes: WP_001013499.1 or A1WY_RS18435

6. cis-3-Chloro-2-propene-1-ol:NAD+ oxidoreductase
   cis-3-Chloro-2-propene-1-ol + Nicotinamide adenine dinucleotide ⇌ cis-3-Chloroallyl aldehyde + proton + Nicotinamide adenine dinucleotide - reduced  (cytosol)
   Genes: A1WY_RS20775 or A1WY_RS14350 or A1WY_RS18565 or WP_001472660.1 or WP_001058802.1 or A1WY_RS13055

7. Cephalosporin-C acetylhdrolase
   Cephalosporin C + Water ⇌ Acetate + Deacetylcephalosporin C + proton  (cytosol)
   Genes: WP_001336442.1

8. Malonyl-CoA:3,4-dichloroaniline N-malonyltransferase
   3,4-Dichloroaniline + Malonyl-CoA ⇌ N-(3,4-Dichlorophenyl)-malonamate + Coenzyme A  (cytosol)
   Genes: WP_000187925.1 or A1WY_RS13125

9. Dichloromethane chloride-lyase (chloride-hydrolysing)
   Dichloromethane + Water ⇌ 2 Hydrochloric Acid + formaldehyde  (cytosol)
   Genes: A1WY_RS01615 or WP_000281668.1 or A1WY_RS05455

10. formaldehyde:NAD+ oxidoreductase (mycothiol-formylating)
   formaldehyde + Mycothiol + Nicotinamide adenine dinucleotide ⇌ proton + Nicotinamide adenine dinucleotide - reduced + S-Formylmycothiol  (cytosol)
   Genes: WP_000799956.1 or A1WY_RS03630

11. 5,6-dihydro-5-fluorouracil amidohydrolase
   5,6-Dihydro-5-fluorouracil + Water ⇌ alpha-Fluoro-beta-ureidopropionic acid + proton  (cytosol)
   Genes: A1WY_RS21330

12. 5-deoxy-5-fluorocytidine aminohydrolase
   5-Deoxy-5-fluorocytidine + Water + proton ⇌ 5-Deoxy-5-fluorouridine + Ammonium  (cytosol)
   Genes: A1WY_RS17620

13. N-Formimino-L-aspartate iminohydrolase
   Water + N-Formimino-L-aspartate ⇌ N-Formyl-L-aspartate + Ammonium  (cytosol)
   Genes: A1WY_RS17685

14. ATP:5-fluorodeoxyuridine 5-phosphotransferase
   5-Fluorodeoxyuridine + ATP ⇌ 5-Fluorodeoxyuridine monophosphate + ADP  (cytosol)
   Genes: WP_001173676.1

15. ATP:5-fluorouridine 5-phosphotransferase
   5-Fluorouridine + ATP ⇌ 5-Fluorouridine monophosphate + ADP  (cytosol)
   Genes: WP_001567868.1 or A1WY_RS06735

16. 5-fluorouridine monophosphate:diphosphate phospho-alpha-D-ribosyl-transferase
   5-Fluorouracil + proton + 5-Phospho-alpha-D-ribose 1-diphosphate ⇌ 5-Fluorouridine monophosphate + Diphosphate  (cytosol)
   Genes: A1WY_RS08995 or WP_000334220.1

17. ATP:guanidinoethyyl-methyl-phosphate phosphotransferase
   ATP + Guanidinoethyl methyl phosphate ⇌ ADP + proton + N-Phosphoguanidinoethyl methyl phosphate  (cytosol)
   Genes: WP_000529576.1 or A1WY_RS08205

18. 4-Hydroxybenzoylformate carboxy-lyase
   4-Hydroxybenzoylformate + proton ⇌ 4-Hydroxybenzaldehyde (iJN746) + Carbon dioxide  (cytosol)
   Genes: A1WY_RS11490

19. Trichloroethanol:NAD+ Oxidoreductase, EC 1.1.1.1
   Chloral Hydrate + proton + Nicotinamide adenine dinucleotide - reduced → Trichloroethanol + Water + Nicotinamide adenine dinucleotide  (cytosol)
   Genes: A1WY_RS13055 or WP_001058802.1 or A1WY_RS20775 or A1WY_RS14350 or A1WY_RS18565 or WP_001472660.1

20. 4-Hydroxymethylsalicylaldehyde: NAD+ Oxidoreductase
   2-Hydroxy-4-hydroxymethyl-benzaldehyde + Water + Nicotinamide adenine dinucleotide ⇌ 4-Hydroxymethylsalicylate + 2 proton + Nicotinamide adenine dinucleotide - reduced  (cytosol)
   Genes: WP_000799956.1 or A1WY_RS03630

21. 1-Hydroxy-2-naphthaldehyde: NAD+ Oxidoreductase
   1-Hydroxy-2-naphthaldehyde + Water + Nicotinamide adenine dinucleotide ⇌ 1-Hydroxy-2-naphthoate + 2 proton + Nicotinamide adenine dinucleotide - reduced  (cytosol)
   Genes: A1WY_RS03630 or WP_000799956.1

22. 2-hydroxy-6-oxocyclohexane-1-carbonyl-CoA hydrolase (decyclizing)
   6-Oxo-2-hydroxycyclohexane-1-carboxyl-CoA + Water ⇌ 3-Hydroxypimelyl-CoA + proton  (cytosol)
   Genes: A1WY_RS09750 or A1WY_RS18420

23. 4-hydroxy-5-phenyltetrahydro-1,3-oxazin-2-one:NAD+ oxidoreductase
   4-Hydroxy-5-phenyltetrahydro-1,3-oxazin-2-one + Nicotinamide adenine dinucleotide ⇌ 5-Phenyl-1,3-oxazinane-2,4-dione + proton + Nicotinamide adenine dinucleotide - reduced  (cytosol)
   Genes: A1WY_RS13055 or WP_001058802.1 or WP_001472660.1 or A1WY_RS18565 or A1WY_RS14350 or A1WY_RS20775

24. 3-Isopropylbut-3-enoyl-CoA thioesterase
   3-Isopropylbut-3-enoyl-CoA + Water ⇌ 3-Isopropylbut-3-enoic acid + Coenzyme A + 2 proton  (cytosol)
   Genes: A1WY_RS18420 or A1WY_RS09750

25. 2-Ketocyclohexane-1-carboxyl-CoA Hydrolase
   2-Oxocyclohexane-1-carbonyl-CoA + Water ⇌ 2 proton + Pimeloyl-CoA  (cytosol)
   Genes: A1WY_RS18420 or A1WY_RS09750

26. ATP:5-methyldeoxycytidine-5-phosphate phosphotransferase
   ATP + Deoxy-5-methylcytidylate ⇌ 5-Methyldeoxycytidine diphosphate + ADP  (cytosol)
   Genes: WP_000224573.1

27. 3-Methylsalicylaldehyde: NAD+ Oxidoreductase
   Water + 2-Hydroxy-3-methylbenzaldehyde + Nicotinamide adenine dinucleotide ⇌ 3-Methylsalicylate + 2 proton + Nicotinamide adenine dinucleotide - reduced  (cytosol)
   Genes: A1WY_RS03630 or WP_000799956.1

28. 1-Naphthaldehyde: NAD+ Oxidoreductase
   1-Naphthaldehyde + Water + Nicotinamide adenine dinucleotide ⇌ alpha-Naphthoic acid + 2 proton + Nicotinamide adenine dinucleotide - reduced  (cytosol)
   Genes: WP_000799956.1 or A1WY_RS03630

29. 2-Naphthaldehyde: NAD+ Oxidoreductase
   2-Naphthaldehyde + Water + Nicotinamide adenine dinucleotide ⇌ beta-Naphthoic acid + 2 proton + Nicotinamide adenine dinucleotide - reduced  (cytosol)
   Genes: A1WY_RS03630 or WP_000799956.1

30. Penicillin hydrolase
   Water + Penicillin ⇌ proton + Penicilloic acid  (cytosol)
   Genes: A1WY_RS21330

31. Pentanamide amidohydrolase
   Water + Pentanamide ⇌ Valeric Acid + Ammonium  (cytosol)
   Genes: WP_000912724.1

32. Penicillin G Hydrolase
   Water + Penicillin G → Benzylpenicilloic acid + proton  (cytosol)
   Genes: A1WY_RS21330

33. 2-phenyl-1,3-propanediol monocarbamate:NAD+ oxidoreductase
   2-Phenyl-1,3-propanediol monocarbamate + Nicotinamide adenine dinucleotide ⇌ 3-Carbamoyl-2-phenylpropionaldehyde + proton + Nicotinamide adenine dinucleotide - reduced  (cytosol)
   Genes: WP_001472660.1 or A1WY_RS18565 or A1WY_RS14350 or A1WY_RS20775 or WP_001058802.1 or A1WY_RS13055

34. trans-3-Chloro-2-propene-1-ol:NAD+ oxidoreductase
   Nicotinamide adenine dinucleotide + trans-3-Chloro-2-propene-1-ol ⇌ proton + Nicotinamide adenine dinucleotide - reduced + trans-3-Chloroallyl aldehyde  (cytosol)
   Genes: WP_001472660.1 or A1WY_RS18565 or A1WY_RS14350 or A1WY_RS20775 or A1WY_RS13055 or WP_001058802.1

35. 6-thioinosine 5-monophosphate:NAD+ oxidoreductase
   6-Thioinosine 5-monophosphate + Water + Nicotinamide adenine dinucleotide ⇌ 6-Thioxanthine 5-monophosphate + proton + Nicotinamide adenine dinucleotide - reduced  (cytosol)
   Genes: WP_001299507.1

36. ATP:viomycin O-phosphotransferase
   ATP + Viomycin ⇌ ADP + proton + O-Phosphoviomycin  (cytosol)
   Genes: WP_000002907.1 or A1WY_RS21885

Genes: WP_001567784.1, A1WY_RS08780, A1WY_RS13055, WP_001058802.1, A1WY_RS18565, WP_001472660.1, A1WY_RS14350, A1WY_RS20775, A1WY_RS03630, WP_000799956.1, WP_001094491.1, A1WY_RS07845, WP_001336442.1, WP_000187925.1, A1WY_RS13125, A1WY_RS01615, WP_000281668.1, A1WY_RS05455, A1WY_RS21330, A1WY_RS17620, A1WY_RS17685, WP_001173676.1, WP_001567868.1, A1WY_RS06735, A1WY_RS08995, WP_000334220.1, WP_000529576.1, A1WY_RS08205, A1WY_RS11490, WP_001013499.1, A1WY_RS18435, A1WY_RS09750, A1WY_RS18420, WP_000224573.1, WP_000912724.1, WP_001299507.1, WP_000002907.1, A1WY_RS21885

Subsystem: Xenobiotics metabolism